Rectum.out.p_ctg.gfa.seq.fa.len.circular.fa.058 (ParkinsonLab/ChickenGIT_modeling): pentachlorophenol degradation
Organism: an organism or community that the file does not name
3 reactions and 1 gene.

reaction | equation | compartment | EC | gene rule | PMID
3-oxoadipate:NAD+ oxidoreductase | H+ + NADH + Maleylacetate -> NAD + 3-Oxoadipate | cytosol | 1.3.1.32 | Rectum_out_p_ctg_gfa_seq_fa_len_circular_595368_596795 | -
3-oxoadipate:NADP+ oxidoreductase | H+ + NADPH + Maleylacetate -> NADP + 3-Oxoadipate | cytosol | 1.3.1.32 | Rectum_out_p_ctg_gfa_seq_fa_len_circular_595368_596795 | -
maleylacetate reductase | H+ + NADH + 5-Methylmaleylacetate -> NAD + 2-Methyl-3-oxoadipate | cytosol | 1.3.1.32 | Rectum_out_p_ctg_gfa_seq_fa_len_circular_595368_596795 | -